Nicotinate and nicotinamide metabolism in Streptococcus sobrinus
Subsystem of 1310.8 (emmamglass/PATHGENN), a genome-scale metabolic model of Streptococcus sobrinus. It holds 14 reactions and 18 genes.
The model file names no subsystems; reactions are grouped by the subsystem or pathway that their identifiers have in BiGG, VMH, KEGG or MetaCyc, so a group may be only a fragment of its pathway.
Gene identifiers with a prefix, such as ssob:DK181_05795, appear to be sequence matches in KEGG and can belong to other species.

1. Rxnbwi-19.X (rxn38696_c), EC 2.7.1.23
   ATP + NAD <-> NADP + ADP + H+  (cytosol)
   Genes: ssob:DK181_05795

2. Nicotinate Phosphoribosyltransferase (rxn31946_c), EC 2.4.2.11
   PPi + Nicotinate ribonucleotide <-> PRPP + Niacin  (cytosol)
   Genes: aaxa:NCTC10138_01451 or ssob:DK181_01835

3. Nicotinamidase (rxn38280_c), EC 3.5.1.19, 3.5.1.4
   Nicotinamide + H2O <-> NH3 + Niacin  (cytosol)
   Genes: pmx:PERMA_0323 or tep:TepRe1_1603

4. Nicotinate D-ribonucleoside:orthophosphate ribosyltransferase (rxn01647_c), EC 2.4.2.1
   Nicotinate D-ribonucleoside + Phosphate <-> H+ + Niacin + Ribose 1-phosphate  (cytosol)
   Genes: apv:Apar_0977 or ssob:DK181_03865 or ssob:DK181_03850

5. N-Ribosylnicotinamide:orthophosphate ribosyltransferase (rxn01646_c), EC 2.4.2.1
   Phosphate + N-Ribosylnicotinamide <-> H+ + Nicotinamide + Ribose 1-phosphate  (cytosol)
   Genes: apv:Apar_0977 or ssob:DK181_03865 or ssob:DK181_03850

6. Atp:Nicotinamide-Nucleotide Adenylyltransferase, Nucleus (rxn35311_c), EC 2.7.7.1, 2.7.7.18
   Nicotinamide ribonucleotide + ATP <-> NAD + PPi  (cytosol)
   Genes: ssob:DK181_05055 or fpla:A4U99_12750 or ssob:DK181_02370 or mul:MUL_3692 or smf:Smon_0517

7. ATP:N-ribosylnicotinamide 5'-phosphotransferase (rxn01671_c), EC 2.7.1.22
   N-Ribosylnicotinamide + ATP <-> ADP + H+ + Nicotinamide ribonucleotide  (cytosol)
   Genes: ssob:DK181_05055 or smf:Smon_0517

8. Nicotinamide ribonucleotide phosphohydrolase (rxn30860_c), EC 3.1.3.5
   H2O + Nicotinamide ribonucleotide <-> Phosphate + N-Ribosylnicotinamide  (cytosol)
   Genes: ssob:DK181_05090 or bih:BIP78_1623 or paee:R70331_06225

9. Nicotinamide-D-ribonucleotide amidohydrolase (rxn01669_c), EC 3.5.1.42
   H2O + Nicotinamide ribonucleotide <-> NH3 + Nicotinate ribonucleotide  (cytosol)
   Genes: ssob:DK181_10140

10. Atp:Nicotinamide-Nucleotide Adenylyltransferase, Nucleus (rxn35310_c), EC 2.7.7.1, 2.7.7.18
   ATP + Nicotinate ribonucleotide -> Deamido-NAD + PPi  (cytosol)
   Genes: ssob:DK181_05055 or fpla:A4U99_12750 or ssob:DK181_02370 or mul:MUL_3692 or smf:Smon_0517

11. Nad(+) Synthetase (rxn32216_c), EC 6.3.1.5, 6.3.5.1
   ATP + NH3 + Deamido-NAD -> NAD + PPi + AMP + 2 H+  (cytosol)
   Genes: ssob:DK181_01840

12. Nicotinate D-ribonucleotide phosphohydrolase (rxn02400_c), EC 3.1.3.5
   H2O + Nicotinate ribonucleotide -> Nicotinate D-ribonucleoside + Phosphate  (cytosol)
   Genes: ssob:DK181_05090 or bih:BIP78_1623 or paee:R70331_06225

13. Nicotinate Mononucleotide Pyrophosphorylase (Carboxylating) (rxn20663_c), EC 2.4.2.19
   CO2 + PPi + Nicotinate ribonucleotide -> Quinolinate + H+ + PRPP  (cytosol)

14. Glycerone Phosphate:Iminosuccinate Alkyltransferase (Cyclizing) (rxn02988_c), EC 2.5.1.72
   2 H2O + Phosphate + H+ + Quinolinate -> Glycerone-phosphate + Iminoaspartate  (cytosol)

Genes: aaxa:NCTC10138_01451, ssob:DK181_01835, ssob:DK181_05055, fpla:A4U99_12750, ssob:DK181_02370, mul:MUL_3692, smf:Smon_0517, ssob:DK181_05090, bih:BIP78_1623, paee:R70331_06225, ssob:DK181_10140, pmx:PERMA_0323, tep:TepRe1_1603, apv:Apar_0977, ssob:DK181_03865, ssob:DK181_03850, ssob:DK181_05795, ssob:DK181_01840